FNED7-bin-9 (celawson87/reverseEcology): Phenylalanine, tyrosine and tryptophan biosynthesis
Organism: an organism or community that the file does not name
17 reactions and 17 genes.
The model file names no subsystems; reactions are grouped by the subsystem or pathway that their identifiers have in BiGG, VMH, KEGG or MetaCyc, so a group may be only a fragment of its pathway.

reaction | equation | compartment | EC | gene rule | PMID
rxn00526_c: L arogenate NADP oxidoreductase | NADP + Pretyrosine → NADPH + CO2 + L-Tyrosine | cytosol | 1.3.1.78, 1.3.1.79 | FNED7-bin-9_CDS_1570 | -
rxn01739_c: ATP:shikimate 3-phosphotransferase | ATP + Shikimate ⇌ ADP + H+ + 3-phosphoshikimate | cytosol | 2.7.1.71 | FNED7-bin-9_CDS_2628 or FNED7-bin-9_CDS_1513 | -
rxn02476_c: Phosphoenolpyruvate 3 phosphoshikimate 5 O 1 carboxyvinyl transferase | Phosphoenolpyruvate + 3-phosphoshikimate ⇌ Phosphate + 5-O--1-Carboxyvinyl-3-phosphoshikimate | cytosol | 2.5.1.19 | FNED7-bin-9_CDS_2581 | -
rxn01255_c: 5 O 1 Carboxyvinyl 3 phosphoshikimate phosphate lyase chorismate forming | 5-O--1-Carboxyvinyl-3-phosphoshikimate → Phosphate + Chorismate | cytosol | 4.2.3.5 | FNED7-bin-9_CDS_1512 | -
rxn00727_c: Chorismate pyruvate-lyase (amino-accepting) | L-Glutamine + Chorismate → Pyruvate + L-Glutamate + H+ + Anthranilate | cytosol | 4.1.3.27 | FNED7-bin-9_CDS_2159 | -
rxn00791_c: N 5 Phospho D ribosylanthranilate pyrophosphate phosphoribosyl transferase | Anthranilate + PRPP → PPi + H+ + N-5-phosphoribosyl-anthranilate | cytosol | 2.4.2.18 | FNED7-bin-9_CDS_2057 or FNED7-bin-9_CDS_2229 | -
rxn01256_c: Chorismate pyruvatemutase | Chorismate → Prephenate | cytosol | 5.4.99.5 | FNED7-bin-9_CDS_1571 | -
rxn01000_c: prephenate hydro lyase decarboxylating phenylpyruvate forming | H+ + Prephenate → H2O + CO2 + Phenylpyruvate | cytosol | 4.2.1.51, 4.2.1.91 | FNED7-bin-9_CDS_1630 | -
rxn00726_c: chorismate pyruvate lyase amino accepting anthranilate forming | NH3 + Chorismate → H2O + Pyruvate + H+ + Anthranilate | cytosol | 4.1.3.27 | FNED7-bin-9_CDS_2159 | -
rxn01740_c: Shikimate NADP 3 oxidoreductase | NADP + Shikimate ⇌ NADPH + H+ + 3-Dehydroshikimate | cytosol | 1.1.1.25, 1.1.1.282 | FNED7-bin-9_CDS_1510 | -
rxn01332_c: Phosphoenolpyruvate D erythrose 4 phosphate C 1 carboxyvinyltransferase phosphate hydrolysing 2 carboxy 2 oxoethyl forming | H2O + Phosphoenolpyruvate + D-Erythrose4-phosphate → Phosphate + DAHP | cytosol | 2.5.1.54, 4.1.2.15 | FNED7-bin-9_CDS_2104 | -
rxn02212_c: 2 Dehydro 3 deoxy D arabino heptonate 7 phosphate phosphate lyase cyclyzing | DAHP → Phosphate + 5-Dehydroquinate | cytosol | 4.2.3.4 | FNED7-bin-9_CDS_1514 | -
rxn02213_c: 3-Dehydroquinate hydro-lyase | 5-Dehydroquinate → H2O + 3-Dehydroshikimate | cytosol | 4.2.1.10 | FNED7-bin-9_CDS_1515 | -
rxn02507_c: 1 2 Carboxyphenylamino 1 deoxy D ribulose 5 phosphate carboxy lyasecyclizing | H+ + 1-(2-carboxyphenylamino)-1-deoxyribulose 5-phosphate → H2O + CO2 + Indoleglycerol phosphate | cytosol | 4.1.1.48 | FNED7-bin-9_CDS_2161 | -
rxn01682_c: 1S 2R 1 C indol 3 ylglycerol 3 phosphate D glyceraldehyde 3 phosphate lyase | Indoleglycerol phosphate ⇌ Glyceraldehyde3-phosphate + indol | cytosol | 4.1.2.8, 4.2.1.20 | FNED7-bin-9_CDS_2163 and FNED7-bin-9_CDS_2162 | -
rxn00474_c: L serine hydro lyase adding indole L tryptophan forming | L-Serine + indol → H2O + L-Tryptophan | cytosol | 4.2.1.122, 4.2.1.20 | FNED7-bin-9_CDS_2163 and FNED7-bin-9_CDS_2162 | -
rxn00525_c: L-arogenate:NAD+ oxidoreductase | NAD + Pretyrosine → NADH + CO2 + L-Tyrosine | cytosol | 1.3.1.43, 1.3.1.79 | FNED7-bin-9_CDS_1570 | -

Genes: FNED7-bin-9_CDS_2163, FNED7-bin-9_CDS_2162, FNED7-bin-9_CDS_1570, FNED7-bin-9_CDS_2628, FNED7-bin-9_CDS_1513, FNED7-bin-9_CDS_1514, FNED7-bin-9_CDS_2159, FNED7-bin-9_CDS_1571, FNED7-bin-9_CDS_1510, FNED7-bin-9_CDS_1630, FNED7-bin-9_CDS_1512, FNED7-bin-9_CDS_2057, FNED7-bin-9_CDS_2229, FNED7-bin-9_CDS_2581, FNED7-bin-9_CDS_1515, FNED7-bin-9_CDS_2104, FNED7-bin-9_CDS_2161